Transport [c, v] in Saccharomyces cerevisiae S288C
Subsystem of The Consensus Genome-Scale Metabolic Model of Yeast (hongzhonglu/digital_cell_course), a genome-scale metabolic model of Saccharomyces cerevisiae S288C. It holds 37 reactions and 11 genes.

1. glutathione transport (r_1168)
   glutathione [cytoplasm] <=> glutathione [vacuole]
   Genes: YCF1 [YDR135C] or BPT1 [YLL015W]
   Evidence: PMID 10790694

2. glycogen vacuolar 'transport' via autophagy (r_1174)
   glycogen [cytoplasm] => glycogen [vacuole]
   Evidence: PMID 11486014

3. L-isoleucine transport (r_1202)
   L-isoleucine [vacuole] <=> L-isoleucine [cytoplasm]
   Genes: ATG22 [YCL038C]
   Evidence: PMID 17021250

4. L-leucine transport, vacuoluar (r_1208)
   L-leucine [vacuole] <=> L-leucine [cytoplasm]
   Genes: ATG22 [YCL038C]
   Evidence: PMID 17021250

5. L-tyrosine transport (r_1220)
   L-tyrosine [vacuole] <=> L-tyrosine [cytoplasm]
   Genes: ATG22 [YCL038C]
   Evidence: PMID 17021250

6. putrescine transport (r_1252)
   H+ [vacuole] + putrescine [cytoplasm] <=> H+ [cytoplasm] + putrescine [vacuole]
   Genes: TPO1 [YLL028W] or TPO4 [YOR273C]
   Evidence: PMID 11171066

7. spermidine transport (r_1261)
   H+ [vacuole] + spermidine [cytoplasm] <=> H+ [cytoplasm] + spermidine [vacuole]
   Genes: TPO1 [YLL028W] or TPO4 [YOR273C]
   Evidence: PMID 11171066

8. spermine transport (r_1263)
   H+ [vacuole] + spermine [cytoplasm] <=> H+ [cytoplasm] + spermine [vacuole]
   Genes: TPO2 [YGR138C] or TPO1 [YLL028W] or TPO4 [YOR273C] or TPO3 [YPR156C]
   Evidence: PMID 11171066

9. glucose transport, vacuolar (r_1805)
   D-glucose [cytoplasm] <=> D-glucose [vacuole]
   Genes: VVS1 [YBR241C]

10. H+ diffusion (r_1831)
   H+ [cytoplasm] <=> H+ [vacuole]

11. trehalose vacuolar transport (r_2080)
   trehalose [cytoplasm] <=> trehalose [vacuole]

12. water diffusion (r_2099)
   H2O [cytoplasm] <=> H2O [vacuole]

13. Probable vacuolar amino acid transporter YPQ3 (PQ-loop repeat-containing protein 3) (Protein RTC2) (Restriction of telomere capping protein 2) (r_4161)
   L-arginine [vacuole] <=> L-arginine [cytoplasm]
   Genes: RTC2 [YBR147W] or YPQ2 [YDR352W]
   Note: added after new annotation (PR #142)

14. Probable vacuolar amino acid transporter YPQ3 (PQ-loop repeat-containing protein 3) (Protein RTC2) (Restriction of telomere capping protein 2) (r_4162)
   L-histidine [vacuole] <=> L-histidine [cytoplasm]
   Genes: RTC2 [YBR147W] or YPQ2 [YDR352W]
   Note: added after new annotation (PR #142)

15. Probable vacuolar amino acid transporter YPQ3 (PQ-loop repeat-containing protein 3) (Protein RTC2) (Restriction of telomere capping protein 2) (r_4163)
   L-lysine [vacuole] <=> L-lysine [cytoplasm]
   Genes: RTC2 [YBR147W] or YPQ2 [YDR352W]
   Note: added after new annotation (PR #142)

16. Vacuolar cation-chloride cotransporter 1 (Vacuolar homolog of CCC family protein 1) (r_4167), EC 3.6.3.7
   sodium [vacuole] + potassium [vacuole] + chloride [vacuole] <=> potassium [cytoplasm] + sodium [cytoplasm] + chloride [cytoplasm]
   Genes: VHC1 [YBR235W]
   Note: added after new annotation (PR #142)

17. Probable metabolite transport protein YBR241C (r_4168)
   D-fructose [cytoplasm] <=> D-fructose [vacuole]
   Genes: VVS1 [YBR241C]
   Note: added after new annotation (PR #142)

18. Probable metabolite transport protein YBR241C (r_4169)
   D-galactose [cytoplasm] <=> D-galactose [vacuole]
   Genes: VVS1 [YBR241C]
   Note: added after new annotation (PR #142)

19. L-alanyl-L-glutamate transport in via proton symport (r_4399)
   H+ [cytoplasm] + Ala-Glu [cytoplasm] <=> H+ [vacuole] + Ala-Glu [vacuole]
   Note: added after the Biolog update (PR #149); rhea:35131;Ala-Glu_N Source

20. Ala-Thr transport via proton symport (r_4401)
   H+ [cytoplasm] + Ala-Thr [cytoplasm] <=> H+ [vacuole] + Ala-Thr [vacuole]
   Note: added after the Biolog update (PR #149); Ala-Thr_N Source

21. Gly-Met transport via proton symport (r_4423)
   H+ [cytoplasm] + Gly-Met [cytoplasm] <=> H+ [vacuole] + Gly-Met [vacuole]
   Note: added after the Biolog update (PR #149); seed:rxn12552;Gly-Met_N Source

22. Gly-Gln transport via proton symport (r_4425)
   H+ [cytoplasm] + Gly-Gln [cytoplasm] <=> H+ [vacuole] + Gly-Gln [vacuole]
   Note: added after the Biolog update (PR #149); seed:rxn12555;Gly-Gln_N Source

23. Ala-Gln transport via proton symport (r_4426)
   H+ [cytoplasm] + Ala-Gln [cytoplasm] <=> H+ [vacuole] + Ala-Gln [vacuole]
   Note: added after the Biolog update (PR #149); seed:rxn12568;Ala-Gln_N Source

24. Ala-His transport via proton symport (r_4430)
   H+ [cytoplasm] + Ala-His [cytoplasm] <=> H+ [vacuole] + Ala-His [vacuole]
   Note: added after the Biolog update (PR #149); seed:rxn12594;Ala-His_N Source

25. ala-L-asp-L transport via proton symport (r_4431)
   H+ [cytoplasm] + Ala-Asp [cytoplasm] <=> H+ [vacuole] + Ala-Asp [vacuole]
   Note: added after the Biolog update (PR #149); seed:rxn12628;Ala-Asp_N Source

26. Gly-Glu transport via proton symport (cytosol to vacuole) (r_4438)
   H+ [cytoplasm] + Gly-Glu [cytoplasm] <=> H+ [vacuole] + Gly-Glu [vacuole]
   Note: added after the Biolog update (PR #149); Gly-Glu_N Source

27. L-methionine transport, vacuoluar (r_4440)
   L-methionine [cytoplasm] <=> L-methionine [vacuole]
   Note: added after the Biolog update (PR #149); L-methionine_N Source

28. L-threonine transport, vacuoluar (r_4441)
   L-threonine [cytoplasm] <=> L-threonine [vacuole]
   Note: added after the Biolog update (PR #149); L-threonine_N Source

29. Met-Ala transport via proton symport (cytosol to vacuole) (r_4449)
   H+ [cytoplasm] + Met-Ala [cytoplasm] <=> H+ [vacuole] + Met-Ala [vacuole]
   Note: added after the Biolog update (PR #149); Met-Ala_N Source

30. Ala-Leu transport via proton symport (cytosol to vacuole) (r_4472)
   H+ [cytoplasm] + Ala-Leu [cytoplasm] <=> H+ [vacuole] + Ala-Leu [vacuole]
   Note: added after the Biolog update (PR #149); Ala-Leu_N Source

31. L-alanylglycine transport via proton antiport (r_4474)
   H+ [cytoplasm] + Ala-Gly [cytoplasm] <=> H+ [vacuole] + Ala-Gly [vacuole]
   Note: added after the Biolog update (PR #149); seed:rxn12625;Ala-Gly_N Source

32. Gly-Asn transport via proton symport (r_4479)
   H+ [cytoplasm] + Gly-Asn [cytoplasm] <=> H+ [vacuole] + Gly-Asn [vacuole]
   Note: added after the Biolog update (PR #149); Gly-Asn_N Source

33. L-alanine transport in via proton symport (r_4482)
   H+ [cytoplasm] + L-alanine [cytoplasm] <=> H+ [vacuole] + L-alanine [vacuole]
   Note: added after the Biolog update (PR #149); rhea:29443;L-alanine_N Source

34. Glycine transport (vacuole) (r_4483)
   H+ [cytoplasm] + L-glycine [cytoplasm] <=> H+ [vacuole] + L-glycine [vacuole]
   Note: added after the Biolog update (PR #149); rhea:28899;L-glycine_N Source

35. ATP transport (r_4619), EC 2.7.4.6
   ATP [cytoplasm] + ADP [vacuole] <=> ADP [cytoplasm] + ATP [vacuole]
   Note: added after Gapfilling (PR #185); rhea:34999; unknown transporter

36. D-mannose 6-phosphate transport (r_4620)
   D-mannose 6-phosphate [cytoplasm] <=> D-mannose 6-phosphate [vacuole]
   Note: added after Gapfilling (PR #185); seed:rxn08880; unknown transporter

37. polyphosphate transport, v-c (r_4744)
   H+ [vacuole] + polyphosphate [vacuole] <=> H+ [cytoplasm] + polyphosphate [cytoplasm]
   Note: Volatile esters and polyphosphate curation (PR #337)